Cardiolipin Biosynthesis CL(10:0/12:0/22:1(9Z)/24:1(11Z)) (SMP0003170, PW003968)

Organism: Saccharomyces cerevisiae
Category: Metabolite Pathway / Metabolic

Description:
The biosynthesis of cardiolipin (CL) begins in the endoplasmic reticulum. Glycerone phosphate interacts with an NADPH resulting in the release of NADP and glycerol 3-phosphate. Glycerol 3-phosphate reacts with glycerol-3-phosphate O-acyltransferase resulting in the release of 1-acyl-sn-glycerol 3-phosphate (lysophosphatidic acid or LysoPA). The resulting compound reacts with an acyl-CoA via lysophosphatidate acyltransferase, resulting in the release of a phosphatidic acid (PA or 1,2-diacyl-sn-glycerol 3-phosphate). Phosphatidic acid is transported to the mitochondrial outer membrane. Once in, it gets transported into the mitochondrial inner membrane. The phosphatidic acid reacts with cytidine triphosphate through a phosphatidate cytidyltransferase resulting in the release of a CDP-diacylglycerol (CDP-DG). The resulting compound reacts with a glycerol 3-phosphate through a CDP-diacylglycerol-glycerol-3-phosphate 3-phosphatidyltransferase resulting in the release of cytidine monophosphate and phosphatidylglycerophosphate (PGP). PGP reacts with phosphatidylglycerophosphatase GEP4 resulting in the release of phosphatidylglycerol (PG). PG reacts with a CDP-DG through a cardiolipin synthase resulting in the release of CL and cytidine monophosphate. Cardiolipin remodelling begins with the removal of an acyl chain to form 1-monolysocardiolipin (1-MLCL) via the lipase Cld1p. This is followed by the enzyme Taz1p transferring an acyl chain from a phospholipid (e.g. phosphatidylcholine) to reform cardiolipin.

Proteins:
Glycerol-3-phosphate O-acyltransferase 2 (GPT2, P36148); Glycerol-3-phosphate O-acyltransferase 1 (SCT1, P32784); acyl-CoA:lyso-phospholipid acyltransferase (ALE1, Q08548); Probable 1-acyl-sn-glycerol-3-phosphate acyltransferase (SLC1, P33333); Lipase 4 (TGL4, P36165); Lysophosphatidic acid:oleoyl-CoA acyltransferase 1 (LOA1, Q06508); Lipase 5 (TGL5, Q12043); CDP-diacylglycerol--glycerol-3-phosphate 3-phosphatidyltransferase (PGS1, P25578); Phosphatidate cytidylyltransferase, mitochondrial (TAM41, P53230); Phosphatidylglycerophosphatase GEP4, mitochondrial (GEP4, P38812); Protein UPS1, mitochondrial (UPS1, Q05776); Mitochondrial distribution and morphology protein 34 (MDM34, P53083); Phosphatidate cytidylyltransferase (CDS1, P38221); Mitochondrial distribution and morphology protein 35 (MDM35, O60200); Maintenance of mitochondrial morphology protein 1 (MMM1, P41800); Mitochondrial distribution and morphology protein 10 (MDM10, P18409); Mitochondrial distribution and morphology protein 12 (MDM12, Q92328); Cardiolipin synthase (CMP-forming) (CRD1, Q07560); lipase Cldp1 (CENPK1137D_3078, N1P9W4); transacylase Taz1p (CENPK1137D_1833, N1NWI7)

Metabolites:
(2E)-Hexadecenoyl-CoA; 1-MLCL(0:0/16:0/16:0/16:0); 1-palmitoylglycerol 3-phosphate; 2-MLCL(16:0/16:0/16:0/0:0); CDP-DG(10:0/12:0); CDP-DG(22:1(9Z)/24:1(11Z)); CL(10:0/12:0/22:1(9Z)/24:1(11Z)); Coenzyme A; Cytidine monophosphate; Cytidine triphosphate; Glycerol 3-phosphate; Glycerone phosphate; Hydrogen Ion; NADP; NADPH; PA(10:0/12:0); PG(16:0/16:0); PGP(16:0/16:0); Palmityl-CoA; Phosphate; Pyrophosphate; Water

Reactions and transport:
1. Hydrogen Ion + Glycerone phosphate + NADPH => NADP + Glycerol 3-phosphate
2. (2E)-Hexadecenoyl-CoA + Glycerol 3-phosphate => Coenzyme A + 1-palmitoylglycerol 3-phosphate; enzyme: Glycerol-3-phosphate O-acyltransferase (GPT2, SCT1)
3. Palmityl-CoA + 1-palmitoylglycerol 3-phosphate => Coenzyme A + PA(10:0/12:0); enzyme: oleoyl-CoA: lysophosphatidate acyltransferase (LOA1, ALE1, TGL4, SLC1, TGL5)
4. Transport: PA(10:0/12:0) [Endoplasmic Reticulum] => PA(10:0/12:0) [Mitochondrial Outer Membrane]; transporter: ERMES COMPLEX (MMM1, MDM12, MDM10, MDM34)
5. Transport: PA(10:0/12:0) [Mitochondrial Outer Membrane] => PA(10:0/12:0) [Inner Membrane]; transporter: Ups1/Mdm35p heterodimer (UPS1, MDM35)
6. PA(10:0/12:0) + Cytidine triphosphate + Hydrogen Ion => CDP-DG(10:0/12:0) + Pyrophosphate; enzyme: Phosphatidate cytidylyltransferase (CDS1, TAM41); EC 2.7.7.41
7. CDP-DG(10:0/12:0) + Glycerol 3-phosphate => Cytidine monophosphate + PGP(16:0/16:0) + Hydrogen Ion; enzyme: CDP-diacylglycerol--glycerol-3-phosphate 3-phosphatidyltransferase (PGS1); EC 2.7.8.5
8. Water + PGP(16:0/16:0) => PG(16:0/16:0) + Phosphate; enzyme: Phosphatidylglycerophosphatase GEP4, mitochondrial (GEP4); EC 3.1.3.27
9. PG(16:0/16:0) + CDP-DG(22:1(9Z)/24:1(11Z)) => Cytidine monophosphate + CL(10:0/12:0/22:1(9Z)/24:1(11Z)) + Hydrogen Ion; enzyme: Cardiolipin synthase (CMP-forming) (CRD1); EC 2.7.8.41
10. CL(10:0/12:0/22:1(9Z)/24:1(11Z)) => CL(10:0/12:0/22:1(9Z)/24:1(11Z)) (the change is not specified)
11. CL(10:0/12:0/22:1(9Z)/24:1(11Z)) => 1-MLCL(0:0/16:0/16:0/16:0); enzyme: lipase Cldp1 (CENPK1137D_3078)
12. 1-MLCL(0:0/16:0/16:0/16:0) => 2-MLCL(16:0/16:0/16:0/0:0)
13. 2-MLCL(16:0/16:0/16:0/0:0) => 2-MLCL(16:0/16:0/16:0/0:0) (the change is not specified)
14. 2-MLCL(16:0/16:0/16:0/0:0) => CL(10:0/12:0/22:1(9Z)/24:1(11Z)); enzyme: transacylase Taz1p (CENPK1137D_1833)

References:
PMID 8196651, PMID 7961476, PMID 15210723, PMID 7476212, PMID 8789261, PMID 9169874, PMID 11544256, PMID 8196765, PMID 24374639, PMID 7608137, PMID 1332308, PMID 8972579, PMID 8203164